De Novo Triacylglycerol Biosynthesis TG(20:0/13:0/17:0) (SMP0026253, PW027128)

Organism: Homo sapiens
Category: Metabolite Pathway / Metabolic

Summary
A triglyceride (TG, triacylglycerol, TAG, or triacylglyceride) is an ester derived from glycerol and three fatty acids. Triglycerides are the main constituents of body fat in humans and other animals, as well as vegetable fat. They are also present in the blood to enable the bidirectional transference of adipose fat and blood glucose from the liver, and are a major component of human skin oils. (Wikipedia) De novo biosynthesis of triglycerides is also known as the phosphatidic acid pathway, and it is mainly associated with the liver and adipose tissue. All membrane-localized enzymes are coloured dark green in the image. First, dihydroxyacetone phosphate (or glycerone phosphate) from glycolysis is used by the cytosolic enzyme glycerol-3-phosphate dehydrogenase [NAD(+)] to synthesize sn-glycerol 3-phosphate. Second, the mitochondrial outer membrane enzyme glycerol-3-phosphate acyltransferase esterifies an acyl-group to the sn-1 position of sn-glycerol 3-phosphate to form 1-acyl-sn-glycerol 3-phosphate (lysophosphatidic acid or LPA). The next three steps are localized to the endoplasmic reticulum membrane. The enzyme 1-acyl-sn-glycerol-3-phosphate acyltransferase converts LPA into phosphatidic acid (1,2-diacyl-sn-glycerol 3-phosphate) by esterifying an acyl-group to the sn-2 position of the glycerol backbone. Next, magnesium-dependent phosphatidate phosphatase catalyzes the conversion of phosphatidic acid into diacylglycerol. Last, the enzyme diacylglycerol O-acyltransferase synthesizes triacylglycerol from diacylglycerol and a fatty acyl-CoA.

Reactions
1. NADH + Dihydroxyacetone phosphate + Hydrogen Ion => NAD + Glycerol 3-phosphate; catalysed by Glycerol-3-phosphate dehydrogenase [NAD(+)], cytoplasmic (GPD1)
2. Eicosanoyl-CoA + Glycerol 3-phosphate => Coenzyme A + LPA(20:0/0:0); catalysed by Glycerol-3-phosphate acyltransferase 1, mitochondrial (GPAM)
3. LPA(20:0/0:0) + Tridecanoyl-CoA => Coenzyme A + PA(20:0/13:0); catalysed by 1-acyl-sn-glycerol-3-phosphate acyltransferase alpha (AGPAT1)
4. Water + PA(20:0/13:0) => Phosphate + DG(20:0/13:0/0:0); catalysed by Phosphatidate phosphatase LPIN1 (LPIN1)
5. Heptadecanoyl-CoA + DG(20:0/13:0/0:0) => Coenzyme A + TG(20:0/13:0/17:0); catalysed by Diacylglycerol O-acyltransferase 1 (DGAT1)

Linked pathways
Glycolysis via Dihydroxyacetone phosphate

Proteins
Glycerol-3-phosphate acyltransferase 1, mitochondrial (GPAM, Q9HCL2); Glycerol-3-phosphate dehydrogenase [NAD(+)], cytoplasmic (GPD1, P21695); 1-acyl-sn-glycerol-3-phosphate acyltransferase alpha (AGPAT1, Q99943); Diacylglycerol O-acyltransferase 1 (DGAT1, O75907); Phosphatidate phosphatase LPIN1 (LPIN1, Q14693)

Metabolites
Coenzyme A; DG(20:0/13:0/0:0); Dihydroxyacetone phosphate; Eicosanoyl-CoA; Glycerol 3-phosphate; Heptadecanoyl-CoA; Hydrogen Ion; LPA(20:0/0:0); NAD; NADH; PA(20:0/13:0); Phosphate; TG(20:0/13:0/17:0); Tridecanoyl-CoA; Water

References
PMID 18238778, PMID 21873652, PMID 16214399, PMID 8944226, PMID 24549054, PMID 7772607, PMID 14702039, PMID 17974005